# Cardiolipin Biosynthesis CL(i-12:0/i-24:0/a-13:0/a-21:0) (SMP0054638, PW055546)

Organism: Homo sapiens
Category: Disease

## Reactions and transport
1. NADH + Dihydroxyacetone phosphate + Hydrogen Ion => NAD + Glycerol 3-phosphate; enzyme: Glycerol-3-phosphate dehydrogenase [NAD(+)], cytoplasmic (GPD1)
2. Isododecanoyl-CoA + Glycerol 3-phosphate => Coenzyme A + LPA(i-12:0/0:0); enzyme: Glycerol-3-phosphate acyltransferase 1, mitochondrial (GPAM)
3. LPA(i-12:0/0:0) + Isotetracosanoyl-CoA => Coenzyme A + PA(i-12:0/i-24:0); enzyme: 1-acyl-sn-glycerol-3-phosphate acyltransferase epsilon (AGPAT5)
4. PA(i-12:0/i-24:0) + Cytidine triphosphate => CDP-DG(i-12:0/i-24:0) + Pyrophosphate; enzyme: Phosphatidate cytidylyltransferase 2 (CDS2); EC 2.7.7.41
5. CDP-DG(i-12:0/i-24:0) + Glycerol 3-phosphate => Cytidine monophosphate + PGP(i-12:0/i-24:0); enzyme: CDP-diacylglycerol--glycerol-3-phosphate 3-phosphatidyltransferase, mitochondrial (PGS1); EC 2.7.8.5
6. Water + PGP(i-12:0/i-24:0) => PG(i-12:0/i-24:0) + Phosphate; enzyme: Phosphatidylglycerophosphatase and protein-tyrosine phosphatase 1 (PTPMT1)
7. PG(i-12:0/i-24:0) + CDP-DG(a-13:0/a-21:0) => Cytidine monophosphate + CL(i-12:0/i-24:0/a-13:0/a-21:0); enzyme: Cardiolipin synthase (CRLS1)

## Linked pathways
Glycolysis via Dihydroxyacetone phosphate

## Proteins
Phosphatidate cytidylyltransferase 2 (CDS2, O95674); Cardiolipin synthase (CRLS1, Q9UJA2); CDP-diacylglycerol--glycerol-3-phosphate 3-phosphatidyltransferase, mitochondrial (PGS1, Q32NB8); Glycerol-3-phosphate acyltransferase 1, mitochondrial (GPAM, Q9HCL2); Glycerol-3-phosphate dehydrogenase [NAD(+)], cytoplasmic (GPD1, P21695); Phosphatidylglycerophosphatase and protein-tyrosine phosphatase 1 (PTPMT1, Q8WUK0); 1-acyl-sn-glycerol-3-phosphate acyltransferase epsilon (AGPAT5, Q9NUQ2)

## Metabolites
CDP-DG(a-13:0/a-21:0); CDP-DG(i-12:0/i-24:0); CL(i-12:0/i-24:0/a-13:0/a-21:0); Coenzyme A; Cytidine monophosphate; Cytidine triphosphate; Dihydroxyacetone phosphate; Glycerol 3-phosphate; Hydrogen Ion; Isododecanoyl-CoA; Isotetracosanoyl-CoA; LPA(i-12:0/0:0); NAD; NADH; PA(i-12:0/i-24:0); PG(i-12:0/i-24:0); PGP(i-12:0/i-24:0); Phosphate; Pyrophosphate; Water

## Description
Cardiolipin (CL) is an important component of the inner mitochondrial membrane where it constitutes about 20% of the total lipid composition. It is essential for the optimal function of numerous enzymes that are involved in mitochondrial energy metabolism. (Wikipedia) Cardiolipin biosynthesis occurs mainly in the mitochondria, but there also exists an alternative synthesis route for CDP-diacylglycerol that takes place in the endoplasmic reticulum. This second route may supplement this pathway. All membrane-localized enzymes are coloured dark green in the image. First, dihydroxyacetone phosphate (or glycerone phosphate) from glycolysis is used by the cytosolic enzyme glycerol-3-phosphate dehydrogenase [NAD(+)] to synthesize sn-glycerol 3-phosphate. Second, the mitochondrial outer membrane enzyme glycerol-3-phosphate acyltransferase esterifies an acyl-group to the sn-1 position of sn-glycerol 3-phosphate to form 1-acyl-sn-glycerol 3-phosphate (lysophosphatidic acid or LPA). Third, the enzyme 1-acyl-sn-glycerol-3-phosphate acyltransferase converts LPA into phosphatidic acid (PA or 1,2-diacyl-sn-glycerol 3-phosphate) by esterifying an acyl-group to the sn-2 position of the glycerol backbone. PA is then transferred to the inner mitochondrial membrane to continue cardiolipin synthesis. Fourth, magnesium-dependent phosphatidate cytidylyltransferase catalyzes the conversion of PA into CDP-diacylglycerol. Fifth, CDP-diacylglycerol--glycerol-3-phosphate 3-phosphatidyltransferase synthesizes phosphatidylglycerophosphate (PGP). Sixth, phosphatidylglycerophosphatase and protein-tyrosine phosphatase dephosphorylates PGP to form phosphatidylglycerol (PG). Last, cardiolipin synthase catalyzes the synthesis of cardiolipin by transferring a phosphatidyl group from a second CDP-diacylglycerol to PG. It requires a divalent metal cation cofactor. Newly synthesized cardiolipins undergo remodeling, a process carried out by the enzyme tafazzin. A mutated tafazzin gene disrupts this post-synthetic remodeling and causes Barth syndrome (BTHS), an X-linked human disease (PMID: 16973164). BTHS patients seem to lack acyl specificity and consequently, many potential cardiolipin species can exist (PMID: 16226238).

## References
PMID 16678169, PMID 21173190, PMID 22409430, PMID 18238778, PMID 16460752, PMID 24549054, PMID 7772607, PMID 14702039, PMID 17974005